Bacillota_E_sp_3 (MetabioinfomicsLab/Sanguineti_2025_code): map00280
Organism: an organism or community that the file does not name
36 reactions and 9 genes.

1. 2,5-dioxopentanoate:NADP+ 5-oxidoreductase, EC 1.2.1.3, 1.1.1.70
   H2O + NADP + 2,5-Dioxopentanoate <-> 2 H+ + NADPH + 2-Oxoglutarate  (cytosol)
   Genes: mca_mca_bin_173119_contig_106599_1041_2027

2. Acetaldehyde:NAD+ oxidoreductase, EC 1.2.1.3, 1.1.1.70
   H2O + NAD + Acetaldehyde -> 2 H+ + NADH + Acetate  (cytosol)
   Genes: mca_mca_bin_173119_contig_106599_1041_2027

3. 3-aminopropanal:NAD+ oxidoreductase, EC 1.2.1.3, 1.1.1.70
   2 H+ + NADH + beta-Alanine <-> H2O + NAD + 3-Aminopropanal  (cytosol)
   Genes: mca_mca_bin_173119_contig_106599_1041_2027

4. L-leucine:NAD+ oxidoreductase(deaminating), EC 1.4.1.9
   H2O + NAD + L-Leucine <-> H+ + NADH + NH3 + 4MOP  (cytosol)
   Genes: mca_mca_bin_173119_contig_35183_2467_1421

5. L-Valine:NAD+ oxidoreductase(deaminating), EC 1.4.1.9
   H2O + NAD + L-Valine <-> H+ + NADH + NH3 + 3-Methyl-2-oxobutanoate  (cytosol)
   Genes: mca_mca_bin_173119_contig_35183_2467_1421

6. D-Glyceraldehyde:NAD+ oxidoreductase, EC 1.2.1.3, 1.1.1.70
   H2O + NAD + D-Glyceraldehyde -> 2 H+ + NADH + Glycerate  (cytosol)
   Genes: mca_mca_bin_173119_contig_106599_1041_2027

7. 4-Aminobutyraldehyde:NAD+ oxidoreductase, EC 1.2.1.3, 1.1.1.70
   H2O + NADP + 4-Aminobutanal -> 2 H+ + NADPH + GABA  (cytosol)
   Genes: mca_mca_bin_173119_contig_106599_1041_2027

8. L-Isoleucine:NAD+ oxidoreductase(deaminating), EC 1.4.1.9
   H2O + NAD + L-Isoleucine <-> H+ + NADH + NH3 + 3MOP  (cytosol)
   Genes: mca_mca_bin_173119_contig_35183_2467_1421

9. 4-aminobutanal:NAD+ 1-oxidoreductase, EC 1.2.1.3, 1.1.1.70
   H2O + NAD + 4-Aminobutanal -> 2 H+ + NADH + GABA  (cytosol)
   Genes: mca_mca_bin_173119_contig_106599_1041_2027

10. Indole-3-acetaldehyde:NAD+ oxidoreductase, EC 1.2.1.3, 1.1.1.70
   H2O + NAD + Indoleacetaldehyde <-> 2 H+ + NADH + Indoleacetate  (cytosol)
   Genes: mca_mca_bin_173119_contig_106599_1041_2027

11. Methylmalonyl-CoA epimerase, EC 5.1.99.1
   L-methylmalonyl-CoA <-> D-methylmalonyl-CoA  (cytosol)
   Genes: mca_mca_bin_173119_contig_127159_2128_374

12. 2-Propyn-1-al:NAD+ oxidoreductase, EC 1.2.1.3, 1.1.1.70
   H2O + NAD + 2-Propyn-1-al <-> 2 H+ + NADH + Propynoate  (cytosol)
   Genes: mca_mca_bin_173119_contig_106599_1041_2027

13. D-Glucuronolactone:NAD+ oxidoreductase, EC 1.2.1.3, 1.1.1.70
   2 H2O + NAD + Glucurone -> 3 H+ + NADH + D-Glucarate  (cytosol)
   Genes: mca_mca_bin_173119_contig_106599_1041_2027

14. 4-Trimethylammoniobutanal:NAD+ 1-oxidoreductase, EC 1.2.1.3, 1.1.1.70
   H2O + NAD + 4-Trimethylammoniobutanal <-> 2 H+ + NADH + gamma-butyrobetaine  (cytosol)
   Genes: mca_mca_bin_173119_contig_106599_1041_2027

15. 3,4-Dihydroxyphenylacetaldehyde:NAD+ oxidoreductase, EC 1.2.1.3, 1.1.1.70
   H2O + NAD + Protocatechuatealdehyde <-> 2 H+ + NADH + Homoprotocatechuate  (cytosol)
   Genes: mca_mca_bin_173119_contig_106599_1041_2027

16. (S)-Methylmalonate semialdehyde:NAD+ oxidoreductase, EC 1.2.1.3, 1.1.1.70
   H2O + NAD + 3-Oxo-2-methylpropanoate <-> 2 H+ + NADH + Methylmalonate  (cytosol)
   Genes: mca_mca_bin_173119_contig_106599_1041_2027

17. (3R)-beta-Leucine:NAD+ oxidoreductase(deaminating), EC 1.4.1.9
   H2O + NAD + L-beta-Leucine <-> H+ + NADH + NH3 + beta-Ketoisocaproate  (cytosol)
   Genes: mca_mca_bin_173119_contig_35183_2467_1421

18. Imidazole acetaldehyde:NAD+ oxidoreductase, EC 1.2.1.3, 1.1.1.70
   H2O + NAD + Imidazole acetaldehyde <-> 2 H+ + NADH + 4-Imidazoleacetate  (cytosol)
   Genes: mca_mca_bin_173119_contig_106599_1041_2027

19. 3-Methylcrotonoyl-CoA:carbon-dioxide ligase (ADP-forming), EC 6.4.1.4
   ATP + H2CO3 + Dimethylacryloyl-CoA -> ADP + Phosphate + H+ + 3-Methylglutaconyl-CoA  (cytosol)
   Genes: mca_mca_bin_173119_contig_171993_2549_4084

20. 3alpha,7alpha-Dihydroxy-5beta-cholestan-26-al:NAD+ oxidoreductase, EC 1.2.1.3, 1.1.1.70
   H2O + NAD + 3alpha,7alpha-Dihydroxy-5beta-cholestan-26-al <-> 2 H+ + NADH + 3alpha,7alpha-Dihydroxy-5beta-cholestanate  (cytosol)
   Genes: mca_mca_bin_173119_contig_106599_1041_2027

21. 3,4-Dihydroxymandelaldehyde:NAD+ oxidoreductase, EC 1.2.1.3, 1.1.1.70
   H2O + NAD + 3,4-Dihydroxymandelaldehyde <-> 2 H+ + NADH + Dihydroxymandelic acid  (cytosol)
   Genes: mca_mca_bin_173119_contig_106599_1041_2027

22. 3-Methoxy-4-hydroxyphenylglycolaldehyde:NAD+ oxidoreductase, EC 1.2.1.3, 1.1.1.70
   H2O + NAD + 3-Methoxy-4-hydroxyphenylglycolaldehyde <-> 2 H+ + NADH + Vanillylmandelic acid  (cytosol)
   Genes: mca_mca_bin_173119_contig_106599_1041_2027

23. 5-Hydroxyindoleacetaldehyde:NAD+ oxidoreductase, EC 1.2.1.3, 1.1.1.70
   H2O + NAD + 5-Hydroxyindoleacetaldehyde <-> 2 H+ + NADH + 5-Hydroxyindoleacetate  (cytosol)
   Genes: mca_mca_bin_173119_contig_106599_1041_2027

24. N4-Acetylaminobutanal:NAD+ oxidoreductase, EC 1.2.1.3, 1.1.1.70
   H2O + NAD + N4-Acetylaminobutanal <-> 2 H+ + NADH + 4-Acetamidobutanoate  (cytosol)
   Genes: mca_mca_bin_173119_contig_106599_1041_2027

25. Chloroacetaldehyde:NAD+ oxidoreductase, EC 1.2.1.3, 1.1.1.70
   H2O + NAD + 2-Chloroethanal <-> 2 H+ + NADH + Chloroacetic acid  (cytosol)
   Genes: mca_mca_bin_173119_contig_106599_1041_2027

26. Aldehyde:NAD+ oxidoreductase, EC 1.2.1.3, 1.1.1.70
   H2O + NAD + Perillaldehyde <-> 2 H+ + NADH + Perillic acid  (cytosol)
   Genes: mca_mca_bin_173119_contig_106599_1041_2027

27. (S)-3-hydroxyacyl-CoA:NAD+ oxidoreductase, EC 1.1.1.157
   H+ + NADH + 3-Oxoadipyl-CoA -> NAD + (3S)-3-Hydroxyadipyl-CoA  (cytosol)
   Genes: mca_mca_bin_173119_contig_40410_2449_3222

28. 2-oxobutanoate:ferredoxin 2-oxidoreductase (CoA-propionylating), EC 1.2.7.7
   CoA + 2-Oxobutyrate + 2 Oxidizedferredoxin -> H+ + CO2 + Propionyl-CoA + 2 Reducedferredoxin  (cytosol)
   Genes: (mca_mca_bin_173119_contig_35183_1102_59 or mca_mca_bin_173119_contig_57835_931_1710) and mca_mca_bin_173119_contig_39349_419_1300

29. Propanoyl-CoA:carbon-dioxide ligase (ADP-forming), EC 6.4.1.3
   ATP + H2CO3 + Propionyl-CoA -> ADP + Phosphate + H+ + D-methylmalonyl-CoA  (cytosol)
   Genes: mca_mca_bin_173119_contig_171993_2534_4084

30. isoleucine dehydrogenase, EC 1.4.1.9
   H2O + NAD + L-Isoleucine <-> H+ + NADH + NH3 + (R)-2-Oxo-3-methylpentanoate  (cytosol)
   Genes: mca_mca_bin_173119_contig_35183_2467_1421

31. 1-octanal dehydrogenase (NAD+), EC 1.2.1.3, 1.1.1.70
   H2O + NAD + octanal <-> 2 H+ + NADH + octanoate  (cytosol)
   Genes: mca_mca_bin_173119_contig_106599_1041_2027

32. fatty aldehyde dehydrogenase, EC 1.2.1.3, 1.1.1.70
   H2O + NAD + 1-Octanal <-> 2 H+ + NADH + octanoate  (cytosol)
   Genes: mca_mca_bin_173119_contig_106599_1041_2027

33. butanoyl-CoA:carbon-dioxide ligase (ADP-forming), EC 6.4.1.3
   ATP + 4 H+ + H2CO3 + Butyryl-CoA -> ADP + Phosphate + Ethylmalonyl-CoA  (cytosol)
   Genes: mca_mca_bin_173119_contig_171993_2534_4084

34. aldehyde dehydrogenase, putative / antiquitin, putative, EC 1.2.1.3, 1.1.1.70
   H2O + NADP + Acetaldehyde -> 2 H+ + NADPH + Acetate  (cytosol)
   Genes: mca_mca_bin_173119_contig_106599_1041_2027

35. 3-Butyn-1-al:NAD+ oxidoreductase, EC 1.2.1.3, 1.1.1.70
   H2O + NAD + 3-Butyn-1-al <-> 2 H+ + NADH + 3-Butynoate  (cytosol)
   Genes: mca_mca_bin_173119_contig_106599_1041_2027

36. ALDEHYDE DEHYDROGENASE, EC 1.2.1.3, 1.1.1.70
   H2O + NAD + 2-Oxopropanal -> 2 H+ + NADH + Pyruvate  (cytosol)
   Genes: mca_mca_bin_173119_contig_106599_1041_2027

Genes: mca_mca_bin_173119_contig_106599_1041_2027, mca_mca_bin_173119_contig_35183_2467_1421, mca_mca_bin_173119_contig_171993_2534_4084, mca_mca_bin_173119_contig_127159_2128_374, mca_mca_bin_173119_contig_171993_2549_4084, mca_mca_bin_173119_contig_40410_2449_3222, mca_mca_bin_173119_contig_35183_1102_59, mca_mca_bin_173119_contig_57835_931_1710, mca_mca_bin_173119_contig_39349_419_1300